Phosphatidylcholine Biosynthesis PC(15:1(11Z)/16:1(11Z)) (SMP0002588, PW002858)

Organism: Saccharomyces cerevisiae
Category: Metabolite Pathway / Metabolic

Description:
Phosphatidyl ethanolamine reacts with S-adenosylmethionine through a phosphatdylethanolamine N-methyltransferase resulting in the release of hydrogen ion and S-adenosylhomocysteine an a PE-NMe. The PE-NMe reacts with S'-adenosylmethionine through a phosphotidyl-N-methylethanolamine N-methyltransferase resulting in the release of hydrogen ion, s-adenosylhomocysteine and PE-NMe2. The PE-NMe2 reacts with s-adenosylmethionine through a phosphotidyl-N-methylethanolamine N-methyltransferase resuilting in the release of hydrogen ion, s-adenosylhomocysteine and PC

Reactions:
1. PE(15:1(11Z)/16:1(11Z)) + S-Adenosylmethionine => S-Adenosylhomocysteine + Hydrogen Ion + PE-NMe(15:1(11Z)/16:1(11Z)); enzyme: Phosphatidylethanolamine N-methyltransferase (CHO2); EC 2.1.1.17
2. PE-NMe(15:1(11Z)/16:1(11Z)) + S-Adenosylmethionine => S-Adenosylhomocysteine + Hydrogen Ion + PE-NMe2(15:1(11Z)/16:1(11Z)); enzyme: Phosphatidyl-N-methylethanolamine N-methyltransferase (OPI3); EC 2.1.1.17,2.1.1.71
3. PE-NMe2(15:1(11Z)/16:1(11Z)) + S-Adenosylmethionine => S-Adenosylhomocysteine + Hydrogen Ion + PC(15:1(11Z)/16:1(11Z)); enzyme: Phosphatidyl-N-methylethanolamine N-methyltransferase (OPI3)

Proteins:
Phosphatidyl-N-methylethanolamine N-methyltransferase (OPI3, P05375); Phosphatidylethanolamine N-methyltransferase (CHO2, P05374)

Metabolites:
Hydrogen Ion; PC(15:1(11Z)/16:1(11Z)); PE(15:1(11Z)/16:1(11Z)); PE-NMe(15:1(11Z)/16:1(11Z)); PE-NMe2(15:1(11Z)/16:1(11Z)); S-Adenosylhomocysteine; S-Adenosylmethionine

References:
PMID 20656373, PMID 11115895, PMID 16246068, PMID 8585325, PMID 2445736, PMID 9169869, PMID 8840504, PMID 8641269